One subsystem of SRR9274634.asm1 (Gibbons-Lab/2021_microbiome_course_data), a genome-scale metabolic model of an organism or community that the file does not name: 5 reactions and 4 genes.
The model file names no subsystems; reactions are grouped by the subsystem or pathway that their identifiers have in BiGG, VMH, KEGG or MetaCyc, so a group may be only a fragment of its pathway.

1. Alpha-glucuronidase, de-branching xylan
   H2O + Xylan (4 backbone units, 1 glcur side chain) <=> D-Glucuronate + Xylotetraose  (cytosol)
   Genes: k141_172_1
   MetaNetX MNXR100232

2. Exo-xylosidase
   3 H2O + Xylotetraose <=> 4 D-Xylose  (cytosol)
   Genes: k141_207_20 or k141_294_7
   MetaNetX MNXR105258

3. Exo-xylosidase
   2 H2O + Xylotriose <=> 3 D-Xylose  (cytosol)
   Genes: k141_207_20 or k141_294_7
   MetaNetX MNXR105259

4. Exo-xylosidase
   H2O + Xylobiose <=> 2 D-Xylose  (cytosol)
   Genes: k141_207_20 or k141_294_7
   MetaNetX MNXR105260

5. Xylanase (endo-acting) (extracellular)
   H2O + Xylan (8 backbone units, 2 glcur side chain) => 2 Xylan (4 backbone units, 1 glcur side chain)  (extracellular space)
   Genes: k141_181_9
   MetaNetX MNXR105269

Subsystem: Xylan Metabolism